Pathway: Biosynthesis of secondary metabolites - Phormidium sp. PBR-2020 (part 3 of 3)
KEGG pathway phor01110
Organism: Phormidium sp. PBR-2020 (Prokaryotes > Bacteria > Cyanobacteriota > Phormidium)
Genes are placed on KEGG's reference pathway by orthology. The organism may not use every step.

Further reactions
  L-Proline <=> (S)-1-Pyrroline-5-carboxylate. L-Proline + NADP+ <=> (S)-1-Pyrroline-5-carboxylate + NADPH + H+ (R01251, EC 1.5.1.2). Catalysed by pyrroline-5-carboxylate reductase: proC.
  L-Proline <=> (S)-1-Pyrroline-5-carboxylate. L-Proline + Quinone <=> (S)-1-Pyrroline-5-carboxylate + Hydroquinone (R01253, EC 1.5.5.2). Catalysed by RHH-type transcriptional regulator, proline utilization regulon repressor / proline dehydrogenase / delta 1-pyrroline-5-carboxylate dehydrogenase: pruA (JWS08_05180).
  ATP + Glycerol <=> ADP + sn-Glycerol 3-phosphate (R00847, EC 2.7.1.30). Catalysed by glycerol kinase: glpK (JWS08_14445).
  Links D-Glyceraldehyde and D-Glycerate. D-Glyceraldehyde + NAD+ + H2O <=> D-Glycerate + NADH + H+ (R01752, EC 1.2.1.3). Catalysed by aldehyde dehydrogenase (NAD+): JWS08_15145.
  Links Triacylglycerol and 1,2-Diacyl-sn-glycerol. Triacylglycerol + H2O <=> 1,2-Diacyl-sn-glycerol + Fatty acid (R02250, EC 3.1.1.3). Catalysed by triacylglycerol lipase: JWS08_04550.
  Phosphatidate <=> CDP-diacylglycerol. CTP + Phosphatidate <=> Diphosphate + CDP-diacylglycerol (R01799, EC 2.7.7.41). Catalysed by phosphatidate cytidylyltransferase: JWS08_19125.
  Phosphatidate <=> 1-Acyl-sn-glycerol 3-phosphate. Phosphatidate + CoA <=> 1-Acyl-sn-glycerol 3-phosphate + Acyl-CoA (R02241, EC 2.3.1.51). Catalysed by 1-acyl-sn-glycerol-3-phosphate acyltransferase: JWS08_11420.
  1,2-Diacyl-sn-glycerol <=> Phosphatidate. ATP + 1,2-Diacyl-sn-glycerol <=> ADP + Phosphatidate (R02240, EC 2.7.1.107). Catalysed by diacylglycerol kinase (ATP): JWS08_20550.
  Links 1,2-Diacyl-sn-glycerol and Sulfoquinovosyldiacylglycerol. UDP-6-sulfoquinovose + 1,2-Diacyl-sn-glycerol <=> Sulfoquinovosyldiacylglycerol + UDP (R06867). Catalysed by sulfoquinovosyltransferase: JWS08_15185.
  ADP <=> ATP. ATP + NDP <=> ADP + Nucleoside triphosphate (R00331, EC 2.7.4.6). Catalysed by nucleoside-diphosphate kinase: ndk (JWS08_07330).
  L-Glutamate 5-semialdehyde <=> L-Glutamyl 5-phosphate. L-Glutamate 5-semialdehyde + Orthophosphate + NADP+ <=> L-Glutamyl 5-phosphate + NADPH + H+ (R03313, EC 1.2.1.41). Catalysed by glutamate-5-semialdehyde dehydrogenase: JWS08_09425, JWS08_18505.
  N-Acetyl-L-glutamate 5-semialdehyde <=> N-Acetyl-L-glutamate 5-phosphate. N-Acetyl-L-glutamate 5-semialdehyde + Orthophosphate + NADP+ <=> N-Acetyl-L-glutamate 5-phosphate + NADPH + H+ (R03443, EC 1.2.1.38). Catalysed by N-acetyl-gamma-glutamyl-phosphate reductase: argC (JWS08_19800).
  S-Adenosylmethioninamine + Putrescine <=> Spermidine. S-Adenosylmethioninamine + Putrescine <=> 5'-Methylthioadenosine + Spermidine (R01920, EC 2.5.1.16). Catalysed by spermidine synthase: speE (JWS08_12335), JWS08_13810.
  L-Ornithine <=> L-Proline. L-Ornithine <=> L-Proline + Ammonia (R00671, EC 4.3.1.12). Catalysed by arginine dihydrolase / ornithine cyclodeaminase: JWS08_12855.
  sn-Glycerol 3-phosphate <=> Glycerone phosphate. sn-Glycerol 3-phosphate + NAD+ <=> Glycerone phosphate + NADH + H+ (R00842, EC 1.1.1.94). Catalysed by glycerol-3-phosphate dehydrogenase (NAD(P)+): JWS08_03990.
  sn-Glycerol 3-phosphate <=> Glycerone phosphate. sn-Glycerol 3-phosphate + NADP+ <=> Glycerone phosphate + NADPH + H+ (R00844, EC 1.1.1.94). Catalysed by glycerol-3-phosphate dehydrogenase (NAD(P)+): JWS08_03990.
  sn-Glycerol 3-phosphate <=> Glycerone phosphate. sn-Glycerol 3-phosphate + FAD <=> Glycerone phosphate + FADH2 (R00848, EC 1.1.5.3). Catalysed by glycerol-3-phosphate dehydrogenase: JWS08_14315, glpD (JWS08_15610).
  sn-Glycerol 3-phosphate <=> 1-Acyl-sn-glycerol 3-phosphate. Acyl phosphate + sn-Glycerol 3-phosphate <=> 1-Acyl-sn-glycerol 3-phosphate + Orthophosphate (R12241, EC 2.3.1.275). Catalysed by acyl phosphate:glycerol-3-phosphate acyltransferase: plsY (JWS08_15840).
  D-Ribulose 5-phosphate <=> D-Xylulose 5-phosphate (R01529, EC 5.1.3.1). Catalysed by ribulose-phosphate 3-epimerase: JWS08_16395.
  2-Polyprenyl-6-methoxyphenol <=> 2-Polyprenyl-6-methoxy-1,4-benzoquinone. 2-Polyprenyl-6-methoxyphenol + Oxygen <=> 2-Polyprenyl-6-methoxy-1,4-benzoquinone + H2O (R08773, EC 1.14.13.-). Catalysed by 2-octaprenyl-6-methoxyphenol hydroxylase: JWS08_13735.
  D-Fructose 6-phosphate <=> D-Fructose 1,6-bisphosphate. ATP + D-Fructose 6-phosphate <=> ADP + D-Fructose 1,6-bisphosphate (R00756, EC 2.7.1.11). Catalysed by ATP-dependent phosphofructokinase / diphosphate-dependent phosphofructokinase: JWS08_08970, JWS08_18365.
  D-Fructose 1,6-bisphosphate <=> Glycerone phosphate + D-Glyceraldehyde 3-phosphate (R01068, EC 4.1.2.13). Catalysed by fructose-bisphosphate aldolase, class II: fba (JWS08_20340); fructose-bisphosphate aldolase, class I: JWS08_12230.
  D-Glyceraldehyde 3-phosphate <=> Glycerone phosphate (R01015, EC 5.3.1.1). Catalysed by triosephosphate isomerase (TIM): tpiA (JWS08_07965).
  D-Glyceraldehyde 3-phosphate <=> 3-Phospho-D-glyceroyl phosphate. D-Glyceraldehyde 3-phosphate + Orthophosphate + NAD+ <=> 3-Phospho-D-glyceroyl phosphate + NADH + H+ (R01061, EC 1.2.1.12, 1.2.1.59). Catalysed by glyceraldehyde 3-phosphate dehydrogenase (phosphorylating): gap (JWS08_10010); glyceraldehyde-3-phosphate dehydrogenase (NAD(P)+) (phosphorylating): JWS08_01090.
  D-Glyceraldehyde 3-phosphate <=> 3-Phospho-D-glyceroyl phosphate. D-Glyceraldehyde 3-phosphate + Orthophosphate + NADP+ <=> 3-Phospho-D-glyceroyl phosphate + NADPH + H+ (R01063, EC 1.2.1.59). Catalysed by glyceraldehyde-3-phosphate dehydrogenase (NAD(P)+) (phosphorylating): JWS08_01090.
  D-Glyceraldehyde 3-phosphate + D-Fructose 6-phosphate <=> D-Erythrose 4-phosphate + D-Xylulose 5-phosphate. D-Fructose 6-phosphate + D-Glyceraldehyde 3-phosphate <=> D-Erythrose 4-phosphate + D-Xylulose 5-phosphate (R01067, EC 2.2.1.1). Catalysed by transketolase: tkt (JWS08_14155).
  D-Glyceraldehyde 3-phosphate + Sedoheptulose 7-phosphate <=> D-Xylulose 5-phosphate + D-Ribose 5-phosphate. Sedoheptulose 7-phosphate + D-Glyceraldehyde 3-phosphate <=> D-Ribose 5-phosphate + D-Xylulose 5-phosphate (R01641, EC 2.2.1.1). Catalysed by transketolase: tkt.
  D-Ribose 5-phosphate <=> 5-Phospho-alpha-D-ribose 1-diphosphate. ATP + D-Ribose 5-phosphate <=> AMP + 5-Phospho-alpha-D-ribose 1-diphosphate (R01049, EC 2.7.6.1). Catalysed by ribose-phosphate pyrophosphokinase: JWS08_20725.
  D-Ribose 5-phosphate <=> D-Ribulose 5-phosphate (R01056, EC 5.3.1.6). Catalysed by ribose 5-phosphate isomerase A: rpiA (JWS08_01605).
  D-Glyceraldehyde 3-phosphate + Sedoheptulose 7-phosphate <=> D-Erythrose 4-phosphate + D-Fructose 6-phosphate. Sedoheptulose 7-phosphate + D-Glyceraldehyde 3-phosphate <=> D-Erythrose 4-phosphate + D-Fructose 6-phosphate (R08575, EC 2.2.1.2). Catalysed by transaldolase: tal (JWS08_17255).
  D-Fructose 6-phosphate <=> D-Fructose 1,6-bisphosphate. D-Fructose 1,6-bisphosphate + H2O <=> D-Fructose 6-phosphate + Orthophosphate (R00762, EC 3.1.3.11). Catalysed by fructose-1,6-bisphosphatase I: fbp (JWS08_15970); fructose-1,6-bisphosphatase II / sedoheptulose-1,7-bisphosphatase: glpX (JWS08_19045).
  D-Fructose 6-phosphate <=> D-Fructose 1,6-bisphosphate. Diphosphate + D-Fructose 6-phosphate <=> Orthophosphate + D-Fructose 1,6-bisphosphate (R00764, EC 2.7.1.90). Catalysed by ATP-dependent phosphofructokinase / diphosphate-dependent phosphofructokinase: JWS08_08970, JWS08_18365.
  2-Oxoadipate <=> Glutaryl-CoA. 2-Oxoadipate + CoA + NAD+ <=> Glutaryl-CoA + CO2 + NADH + H+ (R01933, EC 1.2.1.-). Catalysed by dihydrolipoyl dehydrogenase: lpdA.
  Indole <=> L-Tryptophan. L-Serine + Indole <=> L-Tryptophan + H2O (R00674, EC 4.2.1.20). Catalysed by tryptophan synthase alpha chain: trpA; tryptophan synthase beta chain: trpB.
  S-Adenosyl-L-methionine <=> S-Adenosylmethioninamine. S-Adenosyl-L-methionine + H+ <=> S-Adenosylmethioninamine + CO2 (R00178, EC 4.1.1.50). Catalysed by S-adenosylmethionine decarboxylase: speD (JWS08_15120).
  L-Arginine <=> Agmatine. L-Arginine <=> Agmatine + CO2 (R00566, EC 4.1.1.19). Catalysed by arginine decarboxylase: speA (JWS08_16640).
  Agmatine <=> Putrescine. Agmatine + H2O <=> Putrescine + Urea (R01157, EC 3.5.3.11). Catalysed by agmatinase: JWS08_16975.
  N1-(3-Aminopropyl)agmatine <=> Spermidine. N1-(3-Aminopropyl)agmatine + H2O <=> Spermidine + Urea (R10347, EC 3.5.3.24). Catalysed by N1-aminopropylagmatine ureohydrolase: speB (JWS08_14590).
  Prephenate <=> 3-(4-Hydroxyphenyl)pyruvate. Prephenate + NAD+ <=> 3-(4-Hydroxyphenyl)pyruvate + CO2 + NADH + H+ (R01728, EC 1.3.1.12). Catalysed by prephenate dehydrogenase: tyrA (JWS08_03505).
  Isocitrate <=> Oxalosuccinate. Isocitrate + NADP+ <=> Oxalosuccinate + NADPH + H+ (R01899, EC 1.1.1.42). Catalysed by isocitrate dehydrogenase: JWS08_05515.
  Oxalosuccinate <=> 2-Oxoglutarate. Oxalosuccinate <=> 2-Oxoglutarate + CO2 (R00268, EC 1.1.1.42). Catalysed by isocitrate dehydrogenase: JWS08_05515.
  (S)-Malate <=> Fumarate. (S)-Malate <=> Fumarate + H2O (R01082, EC 4.2.1.2). Catalysed by fumarate hydratase, class II: JWS08_09915.
  D-Glucose 1-phosphate <=> alpha-D-Glucose 6-phosphate (R00959, EC 5.4.2.2). Catalysed by phosphoglucomutase: JWS08_04955.
  alpha-D-Glucose 6-phosphate <=> beta-D-Glucose 6-phosphate (R02739, EC 5.3.1.9). Catalysed by glucose-6-phosphate isomerase: JWS08_19445.
  beta-D-Glucose 6-phosphate <=> D-Glucono-1,5-lactone 6-phosphate. beta-D-Glucose 6-phosphate + NADP+ <=> D-Glucono-1,5-lactone 6-phosphate + NADPH + H+ (R02736, EC 1.1.1.363, 1.1.1.49). Catalysed by glucose-6-phosphate 1-dehydrogenase: JWS08_15965.
  D-Glucono-1,5-lactone 6-phosphate <=> 6-Phospho-D-gluconate. D-Glucono-1,5-lactone 6-phosphate + H2O <=> 6-Phospho-D-gluconate (R02035, EC 3.1.1.31). Catalysed by 6-phosphogluconolactonase: pgl (JWS08_11430).
  6-Phospho-D-gluconate <=> D-Ribulose 5-phosphate. 6-Phospho-D-gluconate + NADP+ <=> D-Ribulose 5-phosphate + CO2 + NADPH + H+ (R01528, EC 1.1.1.44). Catalysed by 6-phosphogluconate dehydrogenase: gnd (JWS08_17350).
  6-Phospho-D-gluconate <=> D-Ribulose 5-phosphate. 6-Phospho-D-gluconate + NAD+ <=> D-Ribulose 5-phosphate + CO2 + NADH + H+ (R10221, EC 1.1.1.343). Catalysed by 6-phosphogluconate dehydrogenase: gnd.
  beta-D-Glucose 6-phosphate <=> D-Glucono-1,5-lactone 6-phosphate. beta-D-Glucose 6-phosphate + NAD+ <=> D-Glucono-1,5-lactone 6-phosphate + NADH + H+ (R10907, EC 1.1.1.363). Catalysed by glucose-6-phosphate 1-dehydrogenase: JWS08_15965.
  alpha-D-Glucose 6-phosphate <=> beta-D-Fructose 6-phosphate (R02740, EC 5.3.1.9). Catalysed by glucose-6-phosphate isomerase: JWS08_19445.
  alpha-D-Glucose 6-phosphate <=> D-Fructose 6-phosphate (R13199, EC 5.3.1.9). Catalysed by glucose-6-phosphate isomerase: JWS08_19445.
  D-Glucose 1-phosphate <=> D-Glucose 6-phosphate (R08639, EC 5.4.2.2). Catalysed by phosphoglucomutase: JWS08_04955.
  D-Glucose 6-phosphate <=> D-Glucose. ATP + D-Glucose <=> ADP + D-Glucose 6-phosphate (R00299, EC 2.7.1.2). Catalysed by glucokinase: JWS08_21500; glucokinase: JWS08_07065.
  D-Gluconic acid <=> 6-Phospho-D-gluconate. ATP + D-Gluconic acid <=> ADP + 6-Phospho-D-gluconate (R01737, EC 2.7.1.12). Catalysed by gluconokinase: JWS08_20675.
  D-Glucose 6-phosphate <=> D-Fructose 6-phosphate (R00771, EC 5.3.1.9). Catalysed by glucose-6-phosphate isomerase: JWS08_19445.
  1D-myo-Inositol 3-phosphate <=> myo-Inositol. 1D-myo-Inositol 3-phosphate + H2O <=> myo-Inositol + Orthophosphate (R01187, EC 3.1.3.25). Catalysed by myo-inositol-1(or 4)-monophosphatase: JWS08_12000.
  Starch <=> D-Glucose 1-phosphate. Starch + Orthophosphate <=> Amylose + D-Glucose 1-phosphate (R02111, EC 2.4.1.1). Catalysed by glycogen phosphorylase: JWS08_19490; 4-alpha-glucanotransferase: malQ (JWS08_12220).
  Starch <=> Maltose + Dextrin. Starch <=> Dextrin + Maltose (R02112, EC 3.2.1.1, 3.2.1.133). Catalysed by alpha-amylase: JWS08_04900; cyclomaltodextrinase / maltogenic alpha-amylase / neopullulanase: JWS08_06235.
  Maltodextrin <=> Maltose. Maltodextrin + H2O <=> Maltose (R11262, EC 3.2.1.1, 3.2.1.133). Catalysed by alpha-amylase: JWS08_04900; cyclomaltodextrinase / maltogenic alpha-amylase / neopullulanase: JWS08_06235.
  alpha,alpha-Trehalose <=> D-Glucose. alpha,alpha-Trehalose + H2O <=> 2 D-Glucose (R00010, EC 3.2.1.28). Catalysed by alpha,alpha-trehalase: JWS08_20865.
  L-Homoserine <=> O-Succinyl-L-homoserine. Succinyl-CoA + L-Homoserine <=> CoA + O-Succinyl-L-homoserine (R01777, EC 2.3.1.46). Catalysed by homoserine O-acetyltransferase/O-succinyltransferase: metX (JWS08_03375).
  Succinate <=> Succinyl-CoA. ATP + Succinate + CoA <=> ADP + Orthophosphate + Succinyl-CoA (R00405, EC 6.2.1.5). Catalysed by succinyl-CoA synthetase alpha subunit: JWS08_15490; succinyl-CoA synthetase beta subunit: JWS08_15485.
  Succinate <=> Fumarate. Quinone + Succinate <=> Hydroquinone + Fumarate (R02164, EC 1.3.5.1). Catalysed by succinate dehydrogenase flavoprotein subunit: JWS08_07975; succinate dehydrogenase iron-sulfur subunit: JWS08_04595.
  (2'S)-Deoxymyxol 2'-alpha-L-fucoside <=> (3R,2'S)-Myxol 2'-alpha-L-fucoside (R07556, EC 1.14.13.-). Catalysed by beta-carotene hydroxylase: JWS08_01760.
  Geranyl diphosphate <=> all-trans-Nonaprenyl diphosphate. Geranyl diphosphate + 7 Isopentenyl diphosphate <=> all-trans-Nonaprenyl diphosphate + 7 Diphosphate (R09250, EC 2.5.1.84). Catalysed by all-trans-nonaprenyl-diphosphate synthase: sds.
  Links Echinenone and 3'-Hydroxyechinenone. Echinenone + 2 Reduced ferredoxin + H+ + Oxygen <=> 3'-Hydroxyechinenone + 2 Oxidized ferredoxin + H2O (R07561, EC 1.14.13.-). Catalysed by beta-carotene hydroxylase: JWS08_01760.
  Penicillin <=> Penicilloic acid. Penicillin + H2O <=> Penicilloic acid (R06363, EC 3.5.2.6). Catalysed by beta-lactamase class A: JWS08_11950.
  Fe-coproporphyrin III <=> Coproporphyrin III. Fe-coproporphyrin III + 2 H+ <=> Coproporphyrin III + Fe2+ (R11329, EC 4.99.1.9). Catalysed by protoporphyrin/coproporphyrin ferrochelatase: JWS08_10075, hemH.
  Aminofructose 6-phosphate <=> Iminoerythrose 4-phosphate. Aminofructose 6-phosphate + D-Ribose 5-phosphate <=> Iminoerythrose 4-phosphate + Sedoheptulose 7-phosphate (R06590, EC 2.2.1.1). Catalysed by transketolase: tkt.
  AMP <=> ADP. ATP + AMP <=> 2 ADP (R00127, EC 2.7.4.3). Catalysed by adenylate kinase: JWS08_01195, JWS08_06810.
  IMP <=> 1-(5'-Phosphoribosyl)-5-formamido-4-imidazolecarboxamide. IMP + H2O <=> 1-(5'-Phosphoribosyl)-5-formamido-4-imidazolecarboxamide (R01127, EC 3.5.4.10). Catalysed by phosphoribosylaminoimidazolecarboxamide formyltransferase / IMP cyclohydrolase: purH (JWS08_01540).
  IMP <=> Xanthosine 5'-phosphate. IMP + NAD+ + H2O <=> Xanthosine 5'-phosphate + NADH + H+ (R01130, EC 1.1.1.205). Catalysed by IMP dehydrogenase: JWS08_03075.
  Xanthosine 5'-phosphate <=> Xanthosine. Xanthosine 5'-phosphate + H2O <=> Xanthosine + Orthophosphate (R02719, EC 3.1.3.5). Catalysed by 5'/3'-nucleotidase: surE (JWS08_07130), surE (JWS08_19420).
  L-Asparagine <=> L-Aspartate. L-Asparagine + H2O <=> L-Aspartate + Ammonia (R00485, EC 3.5.1.1). Catalysed by L-asparaginase: JWS08_00610; L-asparaginase / beta-aspartyl-peptidase: JWS08_21030.
  Sulfate <=> Adenylyl sulfate. ATP + Sulfate <=> Diphosphate + Adenylyl sulfate (R00529, EC 2.7.7.4). Catalysed by sulfate adenylyltransferase: sat (JWS08_15955).
  (S)-Lactate <=> Pyruvate. (S)-Lactate + NAD+ <=> Pyruvate + NADH + H+ (R00703, EC 1.1.1.27). Catalysed by L-lactate dehydrogenase: JWS08_18740.
  Ethanol <=> Acetaldehyde. Ethanol + NAD+ <=> Acetaldehyde + NADH + H+ (R00754, EC 1.1.1.1). Catalysed by S-(hydroxymethyl)glutathione dehydrogenase / alcohol dehydrogenase: JWS08_08980, JWS08_09750; acetaldehyde dehydrogenase / alcohol dehydrogenase: adhE (JWS08_19080).
  5-Phosphoribosylamine <=> 5-Phospho-alpha-D-ribose 1-diphosphate. 5-Phosphoribosylamine + Diphosphate + L-Glutamate <=> L-Glutamine + 5-Phospho-alpha-D-ribose 1-diphosphate + H2O (R01072, EC 2.4.2.14). Catalysed by amidophosphoribosyltransferase: JWS08_08110.
  L-Leucine <=> 4-Methyl-2-oxopentanoate. L-Leucine + 2-Oxoglutarate <=> 4-Methyl-2-oxopentanoate + L-Glutamate (R01090, EC 2.6.1.42). Catalysed by branched-chain amino acid aminotransferase: JWS08_19175.
  beta-D-Glucose <=> beta-D-Glucose 6-phosphate. ATP + beta-D-Glucose <=> ADP + beta-D-Glucose 6-phosphate (R01600, EC 2.7.1.2). Catalysed by glucokinase: JWS08_21500; glucokinase: JWS08_07065.
  alpha-D-Glucose <=> alpha-D-Glucose 6-phosphate. ATP + alpha-D-Glucose <=> ADP + alpha-D-Glucose 6-phosphate (R01786, EC 2.7.1.2). Catalysed by glucokinase: JWS08_21500; glucokinase: JWS08_07065.
  N-Acetylornithine <=> N-Acetyl-L-glutamate 5-semialdehyde. N-Acetylornithine + 2-Oxoglutarate <=> N-Acetyl-L-glutamate 5-semialdehyde + L-Glutamate (R02283, EC 2.6.1.11). Catalysed by acetylornithine/N-succinyldiaminopimelate aminotransferase: JWS08_07315.
  Bilirubin <=> Biliverdin. Bilirubin + NAD+ <=> Biliverdin + NADH + H+ (R02391, EC 1.3.1.24). Catalysed by biliverdin reductase: JWS08_18805.
  Bilirubin <=> Biliverdin. Bilirubin + NADP+ <=> Biliverdin + NADPH + H+ (R02393, EC 1.3.1.24). Catalysed by biliverdin reductase: JWS08_18805.
  Prunasin <=> Mandelonitrile. Prunasin + H2O <=> Mandelonitrile + D-Glucose (R02558, EC 3.2.1.21). Catalysed by beta-glucosidase: JWS08_19355.
  Prunasin <=> Amygdalin. Prunasin + D-Glucose <=> Amygdalin + H2O (R02985, EC 3.2.1.21). Catalysed by beta-glucosidase: JWS08_19355.
  5-Phosphoribosylamine <=> 5'-Phosphoribosylglycinamide. ATP + 5-Phosphoribosylamine + Glycine <=> ADP + Orthophosphate + 5'-Phosphoribosylglycinamide (R04144, EC 6.3.4.13). Catalysed by phosphoribosylamine---glycine ligase: purD (JWS08_01355).
  5'-Phosphoribosylglycinamide <=> 5'-Phosphoribosyl-N-formylglycinamide. 10-Formyltetrahydrofolate + 5'-Phosphoribosylglycinamide <=> Tetrahydrofolate + 5'-Phosphoribosyl-N-formylglycinamide (R04325, EC 2.1.2.2). Catalysed by phosphoribosylglycinamide formyltransferase 1: JWS08_13535.
  5'-Phosphoribosyl-N-formylglycinamide <=> 2-(Formamido)-N1-(5'-phosphoribosyl)acetamidine. ATP + 5'-Phosphoribosyl-N-formylglycinamide + L-Glutamine + H2O <=> ADP + Orthophosphate + 2-(Formamido)-N1-(5'-phosphoribosyl)acetamidine + L-Glutamate (R04463, EC 6.3.5.3). Catalysed by phosphoribosylformylglycinamidine synthase subunit PurS: purS (JWS08_13385); phosphoribosylformylglycinamidine synthase subunit PurQ / glutaminase: purQ; phosphoribosylformylglycinamidine synthase subunit PurL: purL (JWS08_15515).
  2-(Formamido)-N1-(5'-phosphoribosyl)acetamidine <=> Aminoimidazole ribotide. ATP + 2-(Formamido)-N1-(5'-phosphoribosyl)acetamidine <=> ADP + Orthophosphate + Aminoimidazole ribotide (R04208, EC 6.3.3.1). Catalysed by phosphoribosylformylglycinamidine cyclo-ligase: purM (JWS08_04190).
  Aminoimidazole ribotide <=> 5-Carboxyamino-1-(5-phospho-D-ribosyl)imidazole. ATP + Aminoimidazole ribotide + HCO3- <=> ADP + Orthophosphate + 5-Carboxyamino-1-(5-phospho-D-ribosyl)imidazole (R07404, EC 6.3.4.18). Catalysed by 5-(carboxyamino)imidazole ribonucleotide synthase: JWS08_03520.
  5-Carboxyamino-1-(5-phospho-D-ribosyl)imidazole <=> 1-(5-Phospho-D-ribosyl)-5-amino-4-imidazolecarboxylate (R07405, EC 5.4.99.18). Catalysed by 5-(carboxyamino)imidazole ribonucleotide mutase: purE (JWS08_16685).
  1-(5-Phospho-D-ribosyl)-5-amino-4-imidazolecarboxylate <=> 1-(5'-Phosphoribosyl)-5-amino-4-(N-succinocarboxamide)-imidazole. ATP + 1-(5-Phospho-D-ribosyl)-5-amino-4-imidazolecarboxylate + L-Aspartate <=> ADP + Orthophosphate + 1-(5'-Phosphoribosyl)-5-amino-4-(N-succinocarboxamide)-imidazole (R04591, EC 6.3.2.6). Catalysed by phosphoribosylaminoimidazole-succinocarboxamide synthase: JWS08_19115.
  1-(5'-Phosphoribosyl)-5-amino-4-(N-succinocarboxamide)-imidazole <=> 1-(5'-Phosphoribosyl)-5-amino-4-imidazolecarboxamide. 1-(5'-Phosphoribosyl)-5-amino-4-(N-succinocarboxamide)-imidazole <=> Fumarate + 1-(5'-Phosphoribosyl)-5-amino-4-imidazolecarboxamide (R04559, EC 4.3.2.2). Catalysed by adenylosuccinate lyase: JWS08_16140.
  1-(5'-Phosphoribosyl)-5-amino-4-imidazolecarboxamide <=> 1-(5'-Phosphoribosyl)-5-formamido-4-imidazolecarboxamide. 10-Formyltetrahydrofolate + 1-(5'-Phosphoribosyl)-5-amino-4-imidazolecarboxamide <=> Tetrahydrofolate + 1-(5'-Phosphoribosyl)-5-formamido-4-imidazolecarboxamide (R04560, EC 2.1.2.3). Catalysed by phosphoribosylaminoimidazolecarboxamide formyltransferase / IMP cyclohydrolase: purH.
  5'-Phosphoribosylglycinamide <=> 5'-Phosphoribosyl-N-formylglycinamide. Formate + ATP + 5'-Phosphoribosylglycinamide <=> ADP + Orthophosphate + 5'-Phosphoribosyl-N-formylglycinamide (R06974, EC 6.3.1.21). Catalysed by phosphoribosylglycinamide formyltransferase 2: purT (JWS08_19760).
  Chlorophyllide <=> Protochlorophyllide. Chlorophyllide + NADP+ <=> Protochlorophyllide + NADPH + H+ (R03845, EC 1.3.1.33). Catalysed by protochlorophyllide reductase: JWS08_03780.
  Chlorophyllide <=> Protochlorophyllide. Chlorophyllide + Oxidized ferredoxin + 2 ADP + 2 Orthophosphate <=> Protochlorophyllide + Reduced ferredoxin + 2 ATP + 2 H2O (R06282, EC 1.3.7.7). Catalysed by light-independent protochlorophyllide reductase subunit L: bchL (JWS08_03765); light-independent protochlorophyllide reductase subunit N: JWS08_03775.
  Chlorophyllide <=> Chlorophyll a. Chlorophyllide + Phytyl diphosphate <=> Chlorophyll a + Diphosphate (R06284, EC 2.5.1.62). Catalysed by chlorophyll/bacteriochlorophyll a synthase: chlG (JWS08_04265).
  Chlorophyllide b <=> Chlorophyll b. Chlorophyllide b + Phytyl diphosphate <=> Chlorophyll b + Diphosphate (R09067, EC 2.5.1.62). Catalysed by chlorophyll/bacteriochlorophyll a synthase: chlG.
  Bacteriochlorophyllide a <=> Geranylgeranyl bacteriochlorophyllide a. Geranylgeranyl diphosphate + Bacteriochlorophyllide a <=> Geranylgeranyl bacteriochlorophyllide a + Diphosphate (R11514, EC 2.5.1.133). Catalysed by chlorophyll/bacteriochlorophyll a synthase: chlG.
  Divinyl chlorophyllide a <=> Divinylprotochlorophyllide. Divinyl chlorophyllide a + NADP+ <=> Divinylprotochlorophyllide + NADPH + H+ (R06286, EC 1.3.1.33). Catalysed by protochlorophyllide reductase: JWS08_03780.
  Diplopterol <=> Squalene. Squalene + H2O <=> Diplopterol (R07323, EC 4.2.1.129). Catalysed by squalene-hopene/tetraprenyl-beta-curcumene cyclase: shc (JWS08_00180).
  Bacteriochlorophyll a <=> Geranylgeranyl bacteriochlorophyllide a. Bacteriochlorophyll a + 3 NADP+ <=> Geranylgeranyl bacteriochlorophyllide a + 3 NADPH + 3 H+ (R11226, EC 1.3.1.111). Catalysed by geranylgeranyl diphosphate/geranylgeranyl-bacteriochlorophyllide a reductase: chlP.
  UDP-glucose <=> D-Glucose 1-phosphate. UTP + D-Glucose 1-phosphate <=> Diphosphate + UDP-glucose (R00289, EC 2.7.7.9). Catalysed by UTP---glucose-1-phosphate uridylyltransferase: JWS08_06585.
  D-Fructose <=> D-Fructose 6-phosphate. ATP + D-Fructose <=> ADP + D-Fructose 6-phosphate (R00760, EC 2.7.1.4). Catalysed by fructokinase: JWS08_21595.
  Sucrose <=> D-Fructose. Sucrose + H2O <=> D-Fructose + D-Glucose (R00801, EC 3.2.1.20). Catalysed by alpha-glucosidase: JWS08_02870.
  Sucrose <=> UDP-glucose. UDP-glucose + D-Fructose <=> UDP + Sucrose (R00806, EC 2.4.1.13). Catalysed by sucrose synthase: JWS08_09515.
  Links UDP-glucose and UDP-6-sulfoquinovose. UDP-glucose + Sulfite <=> UDP-6-sulfoquinovose + H2O (R05775, EC 3.13.1.1). Catalysed by UDP-sulfoquinovose synthase: JWS08_15180.
  Prephytoene diphosphate <=> all-trans-Phytoene + Diphosphate (R07270, EC 2.5.1.32). Catalysed by 15-cis-phytoene synthase: JWS08_02700.
  Enzyme N6-(dihydrolipoyl)lysine + NAD+ <=> Enzyme N6-(lipoyl)lysine + NADH + H+ (R07618, EC 1.8.1.4). Catalysed by dihydrolipoyl dehydrogenase: lpdA.

Other genes on the map
  plsX (JWS08_11405): phosphate acyltransferase PlsX [K03621; EC 2.3.1.274]

Modules complete in this genome
  Lysine biosynthesis, DAP aminotransferase pathway, aspartate => lysine (M00527)
  Tocopherol/tocotorienol biosynthesis, homogentisate + phytyl/geranylgeranyl-PP => tocopherol/tocotorienol (M00112)
  Valine/isoleucine biosynthesis, pyruvate => valine / 2-oxobutanoate => isoleucine (M00019)
  Cysteine biosynthesis, serine => cysteine (M00021)
  Tryptophan biosynthesis, chorismate => tryptophan (M00023)
  C10-C20 isoprenoid biosynthesis, bacteria (M00364)
  Pantothenate biosynthesis, valine/L-aspartate => pantothenate (M00119)
  Threonine biosynthesis, aspartate => homoserine => threonine (M00018)
  Heme biosynthesis, plants and bacteria, glutamate => heme (M00121)
  C5 isoprenoid biosynthesis, non-mevalonate pathway (M00096)
  Lycopene biosynthesis, geranylgeranyl-PP => lycopene (M00097)
  Trehalose biosynthesis, D-glucose-1P => trehalose (M00565)
  Leucine biosynthesis, 2-oxoisovalerate => 2-oxoisocaproate (M00432)
  dTDP-L-Rha biosynthesis, Glc-1P => dTDP-L-Rha (M00793)
  Ornithine-ammonia cycle (M00978)
  Zeaxanthin biosynthesis, lycopene => beta-carotene => zeaxanthin (M01045)

Related pathways
  Glycolysis / Gluconeogenesis; Citrate cycle (TCA cycle); Pentose phosphate pathway; Ascorbate and aldarate metabolism; Steroid biosynthesis; Ubiquinone and other terpenoid-quinone biosynthesis; Arginine biosynthesis; Purine metabolism; Alanine, aspartate and glutamate metabolism; Glycine, serine and threonine metabolism; Monobactam biosynthesis; Cysteine and methionine metabolism; Valine, leucine and isoleucine degradation; Valine, leucine and isoleucine biosynthesis; Lysine biosynthesis; Carbapenem biosynthesis; Histidine metabolism; Tryptophan metabolism; Phenylalanine, tyrosine and tryptophan biosynthesis; Novobiocin biosynthesis; Cyanoamino acid metabolism; Starch and sucrose metabolism; Streptomycin biosynthesis; Polyketide sugar unit biosynthesis; Acarbose and validamycin biosynthesis; Glycerophospholipid metabolism; Glyoxylate and dicarboxylate metabolism; Butanoate metabolism; Riboflavin metabolism; Pantothenate and CoA biosynthesis; Porphyrin metabolism; Terpenoid backbone biosynthesis; Carotenoid biosynthesis; Sesquiterpenoid and triterpenoid biosynthesis; Biosynthesis of various plant secondary metabolites
